Nostoc-punctiforme (paromita98/RECONSTRUCTION-OF-GENOME-SCALE-METABOLIC-MODEL): succinate to cytochrome bd oxidase electron transfer
Organism: Nostoc punctiforme
6 reactions and 1 gene.

1. fumarate reductase (rxn08527_c0), EC 1.3.5.1
   Fumarate + Menaquinol 8 → Succinate + Menaquinone 8  (cytosol)
   Genes: NC_010628_1_3432224_3430503

2. fumarate reductase complex (i.e. FRD, involved in anaerobic respiration, repressed in aerobic respiration) (rxn09272_c0), EC 1.3.5.1
   Succinate + Ubiquinone-8 → Fumarate + Ubiquinol-8  (cytosol)
   Genes: NC_010628_1_3432224_3430503

3. fumarate reductase (rxn08528_c0), EC 1.3.5.1
   Fumarate + 2-Demethylmenaquinol 8 → Succinate + 2-Demethylmenaquinone 8  (cytosol)
   Genes: NC_010628_1_3432224_3430503

4. Succinic dehydrogenase (rxn09417_c0), EC 1.3.5.1
   Succinate + Ubiquinone-6 → Fumarate + Ubiquinol-6  (cytosol)
   Genes: NC_010628_1_3432224_3430503

5. succinate dehydrogenase (menaquinol 7:0 proton) (rxn13706_c0), EC 1.3.5.1
   Fumarate [cytosol] + mql7 [extracellular space] ⇌ Succinate [cytosol] + Menaquinone 7 [extracellular space]
   Genes: NC_010628_1_3432224_3430503

6. succinate dehydrogenase (methylmenaquinol 7: 0proton) (rxn13707_c0), EC 1.3.5.1
   Fumarate [cytosol] + methymenaquinol 7 [extracellular space] → Succinate [cytosol] + methylmenaquinone 7 [extracellular space]
   Genes: NC_010628_1_3432224_3430503